Cardiolipin Biosynthesis CL(i-13:0/a-17:0/i-19:0/a-15:0) (SMP0056146, PW057064)

Organism: Homo sapiens
Category: Disease

Description:
Cardiolipin (CL) is an important component of the inner mitochondrial membrane where it constitutes about 20% of the total lipid composition. It is essential for the optimal function of numerous enzymes that are involved in mitochondrial energy metabolism. (Wikipedia) Cardiolipin biosynthesis occurs mainly in the mitochondria, but there also exists an alternative synthesis route for CDP-diacylglycerol that takes place in the endoplasmic reticulum. This second route may supplement this pathway. All membrane-localized enzymes are coloured dark green in the image. First, dihydroxyacetone phosphate (or glycerone phosphate) from glycolysis is used by the cytosolic enzyme glycerol-3-phosphate dehydrogenase [NAD(+)] to synthesize sn-glycerol 3-phosphate. Second, the mitochondrial outer membrane enzyme glycerol-3-phosphate acyltransferase esterifies an acyl-group to the sn-1 position of sn-glycerol 3-phosphate to form 1-acyl-sn-glycerol 3-phosphate (lysophosphatidic acid or LPA). Third, the enzyme 1-acyl-sn-glycerol-3-phosphate acyltransferase converts LPA into phosphatidic acid (PA or 1,2-diacyl-sn-glycerol 3-phosphate) by esterifying an acyl-group to the sn-2 position of the glycerol backbone. PA is then transferred to the inner mitochondrial membrane to continue cardiolipin synthesis. Fourth, magnesium-dependent phosphatidate cytidylyltransferase catalyzes the conversion of PA into CDP-diacylglycerol. Fifth, CDP-diacylglycerol--glycerol-3-phosphate 3-phosphatidyltransferase synthesizes phosphatidylglycerophosphate (PGP). Sixth, phosphatidylglycerophosphatase and protein-tyrosine phosphatase dephosphorylates PGP to form phosphatidylglycerol (PG). Last, cardiolipin synthase catalyzes the synthesis of cardiolipin by transferring a phosphatidyl group from a second CDP-diacylglycerol to PG. It requires a divalent metal cation cofactor. Newly synthesized cardiolipins undergo remodeling, a process carried out by the enzyme tafazzin. A mutated tafazzin gene disrupts this post-synthetic remodeling and causes Barth syndrome (BTHS), an X-linked human disease (PMID: 16973164). BTHS patients seem to lack acyl specificity and consequently, many potential cardiolipin species can exist (PMID: 16226238).

Proteins:
Phosphatidate cytidylyltransferase 2 (CDS2, O95674); Cardiolipin synthase (CRLS1, Q9UJA2); CDP-diacylglycerol--glycerol-3-phosphate 3-phosphatidyltransferase, mitochondrial (PGS1, Q32NB8); Glycerol-3-phosphate acyltransferase 1, mitochondrial (GPAM, Q9HCL2); Glycerol-3-phosphate dehydrogenase [NAD(+)], cytoplasmic (GPD1, P21695); Phosphatidylglycerophosphatase and protein-tyrosine phosphatase 1 (PTPMT1, Q8WUK0); 1-acyl-sn-glycerol-3-phosphate acyltransferase epsilon (AGPAT5, Q9NUQ2)

Metabolites:
Anteisoheptadecanoyl-CoA; CDP-DG(i-13:0/a-17:0); CDP-DG(i-19:0/a-15:0); CL(i-13:0/a-17:0/i-19:0/a-15:0); Coenzyme A; Cytidine monophosphate; Cytidine triphosphate; Dihydroxyacetone phosphate; Glycerol 3-phosphate; Hydrogen Ion; Isotridecanoyl-CoA; LPA(i-13:0/0:0); NAD; NADH; PA(i-13:0/a-17:0); PG(i-13:0/a-17:0); PGP(i-13:0/a-17:0); Phosphate; Pyrophosphate; Water

Reactions:
1. NADH + Dihydroxyacetone phosphate + Hydrogen Ion => NAD + Glycerol 3-phosphate; enzyme: Glycerol-3-phosphate dehydrogenase [NAD(+)], cytoplasmic (GPD1)
2. Isotridecanoyl-CoA + Glycerol 3-phosphate => Coenzyme A + LPA(i-13:0/0:0); enzyme: Glycerol-3-phosphate acyltransferase 1, mitochondrial (GPAM)
3. Anteisoheptadecanoyl-CoA + LPA(i-13:0/0:0) => Coenzyme A + PA(i-13:0/a-17:0); enzyme: 1-acyl-sn-glycerol-3-phosphate acyltransferase epsilon (AGPAT5)
4. Cytidine triphosphate + PA(i-13:0/a-17:0) => CDP-DG(i-13:0/a-17:0) + Pyrophosphate; enzyme: Phosphatidate cytidylyltransferase 2 (CDS2); EC 2.7.7.41
5. CDP-DG(i-13:0/a-17:0) + Glycerol 3-phosphate => Cytidine monophosphate + PGP(i-13:0/a-17:0); enzyme: CDP-diacylglycerol--glycerol-3-phosphate 3-phosphatidyltransferase, mitochondrial (PGS1); EC 2.7.8.5
6. Water + PGP(i-13:0/a-17:0) => PG(i-13:0/a-17:0) + Phosphate; enzyme: Phosphatidylglycerophosphatase and protein-tyrosine phosphatase 1 (PTPMT1)
7. CDP-DG(i-19:0/a-15:0) + PG(i-13:0/a-17:0) => Cytidine monophosphate + CL(i-13:0/a-17:0/i-19:0/a-15:0); enzyme: Cardiolipin synthase (CRLS1)

Linked pathways:
Glycolysis via Dihydroxyacetone phosphate

References:
PMID 16678169, PMID 21173190, PMID 22409430, PMID 18238778, PMID 16460752, PMID 24549054, PMID 7772607, PMID 14702039, PMID 17974005